Path2Models BMID000000141092: Glycine, serine and threonine metabolism
Organism: Escherichia coli (strain UTI89 / UPEC)
35 reactions and 75 genes.
The model assigns no subsystems; reactions are grouped by the KEGG pathway of their KEGG reaction, so a group may be only a fragment of its pathway. Arrows are two-way because the pipeline did not curate directions.

- ATP + L-aspartate(1-) <-> 4-phosphonato-L-aspartic acid(2-) + ADP in the intracellular. ATP:L-aspartate 4-phosphotransferase (EC 2.7.2.4), encoded by UTI89_C0002 or UTI89_C4525 or UTI89_C4592 or MetaCyc_GHPQ_2766_MONOMER or MetaCyc_GHPQ_4546_MONOMER.
- H(+) + 4-phosphonato-L-aspartic acid(2-) + NADPH <-> L-aspartate 4-semialdehyde + NADP(+) + phosphate in the intracellular. L-Aspartate-4-semialdehyde:NADP+ oxidoreductase (phosphorylating) (EC 1.2.1.11), encoded by UTI89_C3942 or MetaCyc_GHPQ_3905_MONOMER.
- H(+) + NADH(2-) + L-aspartate 4-semialdehyde <-> L-homoserine zwitterion + NAD(+) in the intracellular. L-Homoserine:NAD+ oxidoreductase (EC 1.1.1.3), encoded by UTI89_C0002 or UTI89_C4525.
- H(+) + O-phosphonato-L-homoserine(2-) + ADP <-> ATP + L-homoserine zwitterion in the intracellular. ATP:L-homoserine O-phosphotransferase (EC 2.7.1.39), encoded by UTI89_C0003 or MetaCyc_GHPQ_3_MONOMER.
- H(+) + L-aspartate 4-semialdehyde + NADPH <-> L-homoserine zwitterion + NADP(+) in the intracellular. L-homoserine:NADP+ oxidoreductase (EC 1.1.1.3), encoded by UTI89_C0002 or UTI89_C4525 or MetaCyc_GHPQ_2_MONOMER.
- H2O + betaine aldehyde + NADP(+) <-> 2 H(+) + betaine + NADPH in the intracellular. p-Cumic alcohol:NADP+ oxidoreductase (EC 1.2.1.8), encoded by UTI89_C0341.
- H2O + betaine aldehyde + NAD(+) <-> 2 H(+) + NADH(2-) + betaine in the intracellular. p-cumic alcohol:NAD+ oxidoreductase (EC 1.2.1.3, 1.2.1.8), encoded by UTI89_C0341 or MetaCyc_GHPQ_336_MONOMER or MetaCyc_GHPQ_1650_MONOMER.
- homocysteine zwitterion + betaine <-> N,N-dimethylglycine zwitterion + L-methionine zwitterion in the intracellular. Trimethylaminoacetate:L-homosysteine S-methyltransferase (EC 2.1.1.5), encoded by UTI89_C4393 or UTI89_C4577.
- H(+) + NADH(2-) + 3-phospho-hydroxypyruvate <-> 3-phospho-D-glycerate + NAD(+) in the intracellular. 3-Phospho-D-glycerate:NAD+ 2-oxidoreductase (EC 1.1.1.95), encoded by UTI89_C3212 or UTI89_C3299 or MetaCyc_GHPQ_1144_MONOMER or MetaCyc_GHPQ_3188_MONOMER or MetaCyc_GHPQ_3274_MONOMER.
- 3-phospho-D-glycerate <-> 2-phospho-D-glycerate in the intracellular. 2-Phospho-D-glycerate 2,3-phosphomutase (EC 5.4.2.1, 5.4.2.4), encoded by UTI89_C0752 or UTI89_C4157 or UTI89_C5168 or MetaCyc_GHPQ_747_MONOMER or MetaCyc_GHPQ_4119_MONOMER or MetaCyc_GHPQ_5119_MONOMER.
- H(+) + 2-phospho-D-glycerate + ADP <-> D-glycerate + ATP in the intracellular. ATP:(R)-glycerate 2-phosphotransferase (EC 2.7.1.165, 2.7.1.31), encoded by MetaCyc_GHPQ_4981_MONOMER.
- H(+) + 3-phospho-D-glycerate + ADP <-> D-glycerate + ATP in the intracellular. ATP:(R)-glycerate 3-phosphotransferase (EC 2.7.1.31), encoded by UTI89_C0542 or UTI89_C3555 or MetaCyc_GHPQ_4981_MONOMER or MetaCyc_GHPQ_537_MONOMER or MetaCyc_GHPQ_3530_MONOMER.
- H(+) + NADH(2-) + 3-hydroxypyruvate <-> D-glycerate + NAD(+) in the intracellular. D-Glycerate:NAD+ 2-oxidoreductase (EC 1.1.1.26, 1.1.1.29, 1.1.1.79, 1.1.1.81), encoded by UTI89_C3974 or UTI89_C1154 or MetaCyc_GHPQ_3937_MONOMER.
- H(+) + 3-hydroxypyruvate + NADPH <-> D-glycerate + NADP(+) in the intracellular. D-Glycerate:NADP+ 2-oxidoreductase (EC 1.1.1.79, 1.1.1.81, 1.1.1.92), encoded by UTI89_C1154 or UTI89_C3974.
- H(+) + betaine aldehyde + NADPH <-> NADP(+) + choline in the intracellular. R08558 (EC 1.1.1.-, 1.1.1.1), encoded by UTI89_C0340.
- choline + an oxidized electron acceptor <-> AH2 + betaine aldehyde in the intracellular. choline:acceptor 1-oxidoreductase (EC 1.1.99.1), encoded by UTI89_C0340 or MetaCyc_GHPQ_335_MONOMER.
- H(+) + NADH(2-) + betaine aldehyde <-> NAD(+) + choline in the intracellular. R08557 (EC 1.1.1.-, 1.1.1.1, 1.1.99.1), encoded by UTI89_C0340.
- 2 H(+) + NADH(2-) + L-2-amino-3-oxobutanoate <-> L-threonine zwitterion + NAD(+) in the intracellular. L-threonine:NAD+ oxidoreductase (EC 1.1.1.103), encoded by UTI89_C4162 or MetaCyc_GHPQ_4124_MONOMER.
- H(+) + NADH(2-) + lipoylprotein <-> dihydrolipoylprotein + NAD(+) in the intracellular. dihydrolipoylprotein:NAD+ oxidoreductase (EC 1.8.1.4), encoded by UTI89_C0129 or UTI89_C4633.
- NH4(+) + dihydrolipoylprotein + (6R)-5,10-methylenetetrahydrofolate <-> (6S)-5,6,7,8-tetrahydrofolate + S(8)-aminomethyldihydrolipoylprotein in the intracellular. S-aminomethyldihydrolipoylprotein:(6S)-tetrahydrofolate aminomethyltransferase (ammonia-forming) (EC 2.1.2.10), encoded by UTI89_C3290 or UTI89_C2870.
- CO(2) + S(8)-aminomethyldihydrolipoylprotein <-> glycine + lipoylprotein in the intracellular. glycine:lipoylprotein oxidoreductase (decarboxylating and acceptor-aminomethylating) (EC 1.4.4.2), encoded by UTI89_C3288.
- glycine + acetaldehyde <-> L-allothreonine zwitterion in the intracellular. L-Allothreonine acetaldehyde-lyase (EC 4.1.2.48, 4.1.2.49, 4.1.2.5), encoded by UTI89_C0873.
- (6R)-5,10-methylenetetrahydrofolate + H2O + glycine <-> L-serine + (6S)-5,6,7,8-tetrahydrofolate in the intracellular. 5,10-Methylenetetrahydrofolate:glycine hydroxymethyltransferase (EC 2.1.2.1), encoded by UTI89_C2870 or UTI89_C3290 or MetaCyc_GHPQ_2851_MONOMER.
- H2O + O-phospho-L-serine <-> L-serine + phosphate in the intracellular. O-phospho-L-serine phosphohydrolase (EC 3.1.3.2, 3.1.3.26, 3.1.3.3, 3.1.3.8), encoded by UTI89_C5159 or MetaCyc_GHPQ_2787_MONOMER or MetaCyc_GHPQ_5110_MONOMER.
- NH4(+) + pyruvate <-> L-serine in the intracellular. L-serine ammonia-lyase (EC 4.2.1.13, 4.3.1.15, 4.3.1.17, 4.3.1.19), encoded by UTI89_C2010 or UTI89_C3168 or UTI89_C3547 or UTI89_C3552 or UTI89_C4328 or MetaCyc_GHPQ_1994_MONOMER or MetaCyc_GHPQ_3144_MONOMER or MetaCyc_GHPQ_3522_MONOMER.
- H(+) + CMP + 3-sn-phosphatidyl-L-serine <-> a CDP-diacylglycerol + L-serine in the intracellular. CDP-diacylglycerol:L-serine 3-phosphatidyltransferase (EC 2.7.8.8), encoded by UTI89_C2908 or MetaCyc_GHPQ_2889_MONOMER.
- H2O + D-glyceraldehyde 3-phosphate + L-tryptophan zwitterion <-> L-serine + (1S,2R)-1-C-(indol-3-yl)glycerol 3-phosphate(2-) in the intracellular. L-serine hydro-lyase [adding 1-C-(indol-3-yl)glycerol 3-phosphate; L-tryptophan and glyceraldehyde-3-phosphate-forming] (EC 4.2.1.20), encoded by UTI89_C1529 or UTI89_C1530 or MetaCyc_GHPQ_1516_MONOMER or MetaCyc_GHPQ_1517_MONOMER.
- L-serine + glyoxylate <-> glycine + 3-hydroxypyruvate in the intracellular. L-Serine:glyoxylate aminotransferase (EC 2.6.1.45), encoded by UTI89_C2870.
- glycine + acetaldehyde <-> L-threonine zwitterion in the intracellular. L-threonine acetaldehyde-lyase (glycine-forming) (EC 4.1.2.48, 4.1.2.5), encoded by UTI89_C0873 or MetaCyc_GHPQ_866_MONOMER.
- NH4(+) + 2-oxobutanoate <-> L-threonine zwitterion in the intracellular. L-threonine ammonia-lyase (2-oxobutanoate-forming) (EC 4.3.1.19), encoded by UTI89_C3552 or UTI89_C4328 or MetaCyc_GHPQ_3527_MONOMER or MetaCyc_GHPQ_4287_MONOMER.
- O-phosphonato-L-homoserine(2-) + H2O <-> L-threonine zwitterion + phosphate in the intracellular. O-phospho-L-homoserine phosphate-lyase (adding water;L-threonine-forming) (EC 4.2.3.1, 4.2.99.2), encoded by UTI89_C0004 or MetaCyc_GHPQ_4_MONOMER.
- H(+) + CoA + L-2-amino-3-oxobutanoate <-> acetyl-CoA(4-) + glycine in the intracellular. Acetyl-CoA:glycine C-acetyltransferase (EC 2.3.1.29, 2.3.1.37), encoded by UTI89_C4163 or MetaCyc_GHPQ_4125_MONOMER.
- 2-oxoglutarate + O-phospho-L-serine <-> 3-phospho-hydroxypyruvate + L-glutamate in the intracellular. 3-Phosphoserine:2-oxoglutarate aminotransferase (EC 2.6.1.52), encoded by UTI89_C0978 or MetaCyc_GHPQ_970_MONOMER.
- NH4(+) + pyruvate <-> D-serine zwitterion in the intracellular. D-serine ammonia-lyase (EC 4.3.1.18), encoded by UTI89_C2697 or UTI89_C4955 or MetaCyc_GHPQ_2679_MONOMER or MetaCyc_GHPQ_4907_MONOMER.
- NH4(+) + hydrogen peroxide + methylglyoxal <-> ammonioacetone + H2O + dioxygen in the intracellular. aminoacetone:oxygen oxidoreductase(deaminating) (EC 1.4.3.21, 1.4.3.4), no gene assigned.

Genes: UTI89_C0752, UTI89_C4157, UTI89_C5168, MetaCyc_GHPQ_747_MONOMER, MetaCyc_GHPQ_4119_MONOMER, MetaCyc_GHPQ_5119_MONOMER, UTI89_C0340, MetaCyc_GHPQ_335_MONOMER, UTI89_C0341, MetaCyc_GHPQ_336_MONOMER, MetaCyc_GHPQ_1650_MONOMER, UTI89_C0542, UTI89_C3555, MetaCyc_GHPQ_4981_MONOMER, MetaCyc_GHPQ_537_MONOMER, MetaCyc_GHPQ_3530_MONOMER, UTI89_C3212, UTI89_C3299, MetaCyc_GHPQ_1144_MONOMER, MetaCyc_GHPQ_3188_MONOMER, MetaCyc_GHPQ_3274_MONOMER, UTI89_C3974, UTI89_C1154, MetaCyc_GHPQ_3937_MONOMER, UTI89_C0873, UTI89_C0002, UTI89_C4525, UTI89_C4592, MetaCyc_GHPQ_2766_MONOMER, MetaCyc_GHPQ_4546_MONOMER, UTI89_C0978, MetaCyc_GHPQ_970_MONOMER, UTI89_C5159, MetaCyc_GHPQ_2787_MONOMER, MetaCyc_GHPQ_5110_MONOMER, UTI89_C2870, UTI89_C3290, MetaCyc_GHPQ_2851_MONOMER, UTI89_C3552, UTI89_C4328, MetaCyc_GHPQ_3527_MONOMER, MetaCyc_GHPQ_4287_MONOMER, MetaCyc_GHPQ_866_MONOMER, UTI89_C0004, MetaCyc_GHPQ_4_MONOMER, UTI89_C4162, MetaCyc_GHPQ_4124_MONOMER, UTI89_C4163, MetaCyc_GHPQ_4125_MONOMER, UTI89_C3942, MetaCyc_GHPQ_3905_MONOMER, UTI89_C2010, UTI89_C3168, UTI89_C3547, MetaCyc_GHPQ_1994_MONOMER, MetaCyc_GHPQ_3144_MONOMER, MetaCyc_GHPQ_3522_MONOMER, UTI89_C0003, MetaCyc_GHPQ_3_MONOMER, UTI89_C3288, MetaCyc_GHPQ_2_MONOMER, UTI89_C2697, UTI89_C4955, MetaCyc_GHPQ_2679_MONOMER, MetaCyc_GHPQ_4907_MONOMER, UTI89_C0129, UTI89_C4633, UTI89_C2908, MetaCyc_GHPQ_2889_MONOMER, UTI89_C1529, UTI89_C1530, MetaCyc_GHPQ_1516_MONOMER, MetaCyc_GHPQ_1517_MONOMER, UTI89_C4393, UTI89_C4577